Transport [erm, er] in an organism or community that the file does not name
Subsystem of tarmodel3 (hongzhonglu/AlphaGEM), a genome-scale metabolic model of an organism or community that the file does not name. It holds 5 reactions and 2 genes.

reaction | equation | compartment | EC | gene rule | PMID
lignoceric acid transport, ER membrane-ER | lignoceric acid [erm] <=> lignoceric acid [er] | several | - | - | -
cerotic acid transport, ER membrane-ER | cerotic acid [erm] <=> cerotic acid [er] | several | - | - | -
ergosterol transport, ER-ER membrane | ergosterol [er] <=> ergosterol [erm] | several | - | - | -
phosphate transport, ER-ER membrane | phosphate [er] => phosphate [erm] | several | - | - | -
Probable ATP-dependent permease | cholesterol [er] <=> cholesterol [erm] | several | - | Q5A0X6 or A0A1D8PT53 | -